242750.0 (lanl/friendlyNets): Exchange and demand reactions
Organism: Hallella bergensis
67 reactions.

Boundary reactions, extracellular space, both ways: H+; Adenosine; Urea; Pb; Deoxyuridine; PPi; Cd2+; Cbl; Inosine; Cytidine; Ca2+; Cu2+; Glycerol-3-phosphate; Thymidine; chromate; K+; Phosphate; Deoxyadenosine; Uridine; D-Glucose; Deoxycytidine; Dulcose; Xylose; Deoxyguanosine; Glucuronate; Deoxyinosine; D-Galacturonate; Galactose; Fe2+; Na+; Guanosine; Cl-; Hg2+; Sulfate; BIOT; Vitamin B12; Choline; Uracil; L-Rhamnose; L-Lysine; Adenine; Calomide; H2O; Mg; fe3; O2; CO2.

Boundary reactions, cytosol, leaves the system: Biomass; glycogen(n-1); S-Adenosyl-4-methylthio-2-oxobutanoate.

Boundary reactions, extracellular space, enters the system: Mn2+; Folate; Myristic acid; L-Tryptophan; Thiamine phosphate; Gly-Met; GSH; Zn2+; Co2+; CoA; 8-Amino-7-oxononanoate; Heme; met-L-ala-L; S-Adenosyl-L-methionine; 1,2-Diacyl-sn-glycerol dioctadecanoyl; L-Cystine.

Boundary reactions, extracellular space, leaves the system: 7-8-Diaminononanoate.